Chloroalkane and chloroalkene degradation in Coxiella burnetii CbuK_Q154
Subsystem of 434924.5 (emmamglass/PATHGENN), a genome-scale metabolic model of Coxiella burnetii CbuK_Q154. It holds 5 reactions and 4 genes.
The model file names no subsystems; reactions are grouped by the subsystem or pathway that their identifiers have in BiGG, VMH, KEGG or MetaCyc, so a group may be only a fragment of its pathway.
Identifiers like cbc:CbuK_1085 are KEGG genes, often of other species, which seem to stand in for this genome's matching genes.

reaction | equation | compartment | EC | gene rule | PMID
rxn03669_c: cis-1,3-Dichloropropene chlorohydrolase | cis-1,3-Dichloropropene + H2O <=> cis-3-Chloro-2-propene-1-ol + H+ + Cl- | cytosol | 3.8.1.5 | cbc:CbuK_1085 or dia:Dtpsy_1592 | -
rxn03596_c: 1,2-Dichloroethane halidohydrolase | Dutch liquid + H2O <=> 2-Chloroethanol + H+ + Cl- | cytosol | 3.8.1.5 | cbc:CbuK_1085 or dia:Dtpsy_1592 | -
rxn03668_c: trans-1,3-Dichloropropene chlorohydrolase | trans-1,3-Dichloropropene + H2O <=> trans-3-Chloro-2-propene-1-ol + H+ + Cl- | cytosol | 3.8.1.5 | cbc:CbuK_1085 or dia:Dtpsy_1592 | -
rxn14089_c: cis-3-Chloro-2-propene-1-ol:NAD+ oxidoreductase | NAD + cis-3-Chloro-2-propene-1-ol <=> cis-3-Chloroallyl aldehyde + NADH + H+ | cytosol | 1.1.1.1 | jar:G7057_08870 | -
rxn06926_c: Reduced Ferredoxin:Acetylene Oxidoreductase (Atp-Hydrolysing) | Ethyne + H2O + ATP + H+ + Reducedferredoxin <=> Ethylene + ADP + Phosphate + Oxidizedferredoxin | cytosol | 1.18.6.1 | dhd:Dhaf_1815 | -

Genes: cbc:CbuK_1085, dia:Dtpsy_1592, jar:G7057_08870, dhd:Dhaf_1815